One subsystem of GintestinalisAssemblageADH (maureencarey/paradigm), a genome-scale metabolic model of an organism or community that the file does not name: 5 reactions and 2 genes.
The model file names no subsystems; reactions are grouped by the subsystem or pathway that their identifiers have in BiGG, VMH, KEGG or MetaCyc, so a group may be only a fragment of its pathway.

reaction | equation | compartment | EC | gene rule | PMID
Isoleucine transaminase | 2-Oxoglutarate + L-Isoleucine => (S)-3-Methyl-2-oxopentanoate + L-Glutamate | cytoplasm | 2.6.1.42 | DHA2_6184-t26_1-p1 | -
L-threonine deaminase | L-Threonine => 2-Oxobutanoate + Ammonium | cytoplasm | 4.3.1.19 | DHA2_12108-t26_1-p1 | -
2-Oxo-4-methyl-3-carboxypentanoate decarboxylation | 3-Carboxy-4-methyl-2-oxopentanoate + H+ => 4-Methyl-2-oxopentanoate + CO2 | cytoplasm | 1.1.1.85 | DHA2_6184-t26_1-p1 (can also be spontaneous) | -
Valine transaminase | 2-Oxoglutarate + L-Valine => 3-Methyl-2-oxobutanoate + L-Glutamate | cytoplasm | 2.6.1.6, 2.6.1.42 | DHA2_6184-t26_1-p1 | -
Leucine transaminase | 2-Oxoglutarate + L-Leucine => 4-Methyl-2-oxopentanoate + L-Glutamate | cytoplasm | 2.6.1.6, 2.6.1.42, 2.6.1.67 | DHA2_6184-t26_1-p1 | -

Genes: DHA2_6184-t26_1-p1, DHA2_12108-t26_1-p1

Subsystem: Valine, leucine, and isoleucine metabolism